One subsystem of blankName (saracardoso/Metabolic_Models), a genome-scale metabolic model of Homo sapiens: 21 reactions and 78 genes.

reaction | equation | compartment | EC | gene rule | PMID
MAR00787 | glucosylceramide pool + H2O -> ceramide pool + glucose | lysosome | 3.2.1.45 | GBA1 or SAPCD1 | -
MAR00794 | dehydroepiandrosterone sulfate + H2O -> dehydroepiandrosterone + H+ + sulfate | cytosol | 3.1.6.2 | STS | -
MAR00797 | H2O + SM pool -> ceramide pool + H+ + phosphocholine | lysosome | 3.1.4.12 | SMPD3 or SMPD2 or SMPD4 or SMPD1 or ENPP7 | - Closed in the default model.
MAR00808 | globoside + H2O -> globotriaosylceramide + N-acetylgalactosamine | lysosome | 3.2.1.52 | HEXB or HEXD or HEXA | -
MAR00804 | globotriaosylceramide + H2O -> galactose + LacCer pool | lysosome | 3.2.1.52 | HEXB or HEXD or HEXA | -
MAR00832 | GM1 + H2O -> galactose + GM2 | lysosome | 3.2.1.23 | LCT and GLB1L and GLB1 and TMPPE | - Closed in the default model.
MAR00835 | GM2 + GM2A -> GM2A-GM2 | lysosome | - | GM2A | -
MAR00836 | GM2A-GM2 + H2O -> GM2A + GM3 + N-acetylgalactosamine | lysosome | 3.2.1.52 | HEXB or HEXD or HEXA | -
MAR00826 | GM3 + H2O -> LacCer pool + N-acetylneuraminate | lysosome | 3.2.1.18 | NEU2 or NEU3 or NEU4 or NEU1 | -
MAR00914 | H2O + psychosine -> galactose + sphingosine | lysosome | 3.2.1.46 | GALC | 8281145
MAR00919 | ceramide pool + UDP-galactose -> D-galactosyl-N-acylsphingosine + H+ + UDP | cytosol | 2.4.1.45 | UGT8 | 9125199, 423891, 423891, 423891, 9125199, 9125199
MAR00924 | D-galactosyl-N-acylsphingosine + UDP-galactose -> digalactosylceramide + H+ + UDP | cytosol | 2.4.1.- | GLT8D1 or B4GALT7 or PIGV or PIGB or POMGNT1 or B4GALT1 or UGGT2 or GALNTL5 or GALNT7 or B4GALT2 or A4GNT or B4GALT6 or PIGZ or GLT8D2 or B4GALT4 or GCNT7 or STT3A or UGGT1 or B4GALNT3 or PIGM or OGT or GBGT1 or B3GNT7 or B4GALT5 or B4GALT3 or B3GALT2 or B3GALNT2 or POGLUT1 or STT3B or B4GALNT2 or MGAT5B or B3GNT2 or B3GALT1 or FUT9 or POFUT3 or QTGAL or B3GNT4 or B3GNT5 or B3GNT8 or B3GNT3 or FUT7 or B4GALNT4 or B3GALT5 or B3GLCT or ALG1L1P or FUT4 or POFUT4 or B3GNT6 or GLT6D1 or MGAT4D or B3GNT9 or ALG1L2 | 7930586, 7930586, 7930586
MAR00920 | ceramide pool + UDP-galactose -> D-galactosyl-N-acylsphingosine + H+ + UDP | Golgi apparatus | 2.4.1.45 | UGT8 | 9125199, 423891, 423891, 423891, 9125199, 9125199 Closed in the default model.
MAR00925 | D-galactosyl-N-acylsphingosine + UDP-galactose -> digalactosylceramide + H+ + UDP | Golgi apparatus | 2.4.1.- | GLT8D1 or B4GALT7 or PIGV or PIGB or POMGNT1 or B4GALT1 or UGGT2 or GALNTL5 or GALNT7 or B4GALT2 or A4GNT or B4GALT6 or PIGZ or GLT8D2 or B4GALT4 or GCNT7 or STT3A or UGGT1 or B4GALNT3 or PIGM or OGT or GBGT1 or B3GNT7 or B4GALT5 or B4GALT3 or B3GALT2 or B3GALNT2 or POGLUT1 or STT3B or B4GALNT2 or MGAT5B or B3GNT2 or B3GALT1 or FUT9 or POFUT3 or QTGAL or B3GNT4 or B3GNT5 or B3GNT8 or B3GNT3 or FUT7 or B4GALNT4 or B3GALT5 or B3GLCT or ALG1L1P or FUT4 or POFUT4 or B3GNT6 or GLT6D1 or MGAT4D or B3GNT9 or ALG1L2 | 7930586, 7930586, 7930586 Closed in the default model.
MAR00921 | ceramide pool + UDP-galactose -> D-galactosyl-N-acylsphingosine + H+ + UDP | endoplasmic reticulum | 2.4.1.45 | UGT8 | 9125199, 423891, 423891, 423891, 9125199, 9125199 Closed in the default model.
MAR00926 | glucosylceramide pool + UDP-galactose -> H+ + LacCer pool + UDP | cytosol | 2.4.1.- | GLT8D1 or B4GALT7 or PIGV or PIGB or POMGNT1 or B4GALT1 or UGGT2 or GALNTL5 or GALNT7 or B4GALT2 or A4GNT or B4GALT6 or PIGZ or GLT8D2 or B4GALT4 or GCNT7 or STT3A or UGGT1 or B4GALNT3 or PIGM or OGT or GBGT1 or B3GNT7 or B4GALT5 or B4GALT3 or B3GALT2 or B3GALNT2 or POGLUT1 or STT3B or B4GALNT2 or MGAT5B or B3GNT2 or B3GALT1 or FUT9 or POFUT3 or QTGAL or B3GNT4 or B3GNT5 or B3GNT8 or B3GNT3 or FUT7 or B4GALNT4 or B3GALT5 or B3GLCT or ALG1L1P or FUT4 or POFUT4 or B3GNT6 or GLT6D1 or MGAT4D or B3GNT9 or ALG1L2 | 11172001, 11172001, 11172001 Closed in the default model.
N-Acylsphingosine Galactosyltransferase | UDP-galactose + ceramide pool -> H+ + UDP + D-galactosyl-N-acylsphingosine | extracellular | 2.4.1.47 | - | 423891, 9125199 Closed in the default model.
N-Acylsphingosine Galactosyltransferase | UDP-galactose + ceramide pool -> H+ + UDP + D-galactosyl-N-acylsphingosine | nucleus | 2.4.1.47 | - | 423891, 9125199 Closed in the default model.
MAR00790 | H2O + sulfatide -> D-galactosyl-N-acylsphingosine + H+ + sulfate | lysosome | 3.1.6.8 | ARSD or ARSA or ARSL | - Closed in the default model.
MAR00792 | D-galactosyl-N-acylsphingosine + PAPS -> H+ + PAP + sulfatide | lysosome | 2.8.2.11 | GAL3ST1 | - Closed in the default model.
MAR00793 | D-galactosyl-N-acylsphingosine + H2O -> ceramide pool + glucose | lysosome | 3.2.1.46 | GALC | -

Genes: GBA1, SAPCD1, ARSD, ARSA, ARSL, GAL3ST1, GALC, STS, SMPD3, SMPD2, SMPD4, SMPD1, ENPP7, HEXB, HEXD, HEXA, NEU2, NEU3, NEU4, NEU1, LCT, GLB1L, GLB1, TMPPE, GM2A, UGT8, GLT8D1, B4GALT7, PIGV, PIGB, POMGNT1, B4GALT1, UGGT2, GALNTL5, GALNT7, B4GALT2, A4GNT, B4GALT6, PIGZ, GLT8D2, B4GALT4, GCNT7, STT3A, UGGT1, B4GALNT3, PIGM, OGT, GBGT1, B3GNT7, B4GALT5, B4GALT3, B3GALT2, B3GALNT2, POGLUT1, STT3B, B4GALNT2, MGAT5B, B3GNT2, B3GALT1, FUT9, POFUT3, QTGAL, B3GNT4, B3GNT5, B3GNT8, B3GNT3, FUT7, B4GALNT4, B3GALT5, B3GLCT, ALG1L1P, FUT4, POFUT4, B3GNT6, GLT6D1, MGAT4D, B3GNT9, ALG1L2

Subsystem: Glycosphingolipid metabolism